Peptidoglycan biosynthesis in Lactobacillus gallinarum
Subsystem of Lactobacillus gallinarum strain An115 (Tjmoutinho/Lactobacillus), a genome-scale metabolic model of Lactobacillus gallinarum. It holds 7 reactions and 4 genes.
The model file names no subsystems; reactions are grouped by the subsystem or pathway that their identifiers have in BiGG, VMH, KEGG or MetaCyc, so a group may be only a fragment of its pathway.

1. UDP-N-acetylmuramoyl-L-alanyl-D-glutamate:L-lysine gamma-ligase (ADP-forming) (rxn02009_c), EC 6.3.2.7
   ATP + L-Lysine + UDP-N-acetylmuramoyl-L-alanyl-D-glutamate ⇌ ADP + Phosphate + H+ + UDP-N-acetylmuramoyl-L-alanyl-D-glutamyl-L-lysine  (cytosol)
   Genes: 52242_._7_._peg_._549

2. Undecaprenyl-diphosphate phosphohydrolase (rxn03901_c), EC 3.6.1.27
   H2O + Bactoprenyl diphosphate → Phosphate + 2 H+ + Undecaprenylphosphate  (cytosol)

3. UDPMurAc(oyl-L-Ala-D-gamma-Glu-L-Lys-D-Ala-D-Ala):undecaprenyl-phosphate phospho-N-acetylmuramoyl-pentapeptide-transferase (rxn03903_c), EC 2.7.8.13
   Undecaprenylphosphate + UDPMurAc(oyl-L-Ala-D-gamma-Glu-L-Lys-D-Ala-D-Ala) ⇌ UMP + MurAc(oyl-L-Ala-D-gamma-Glu-L-Lys-D-Ala-D-Ala)-diphospho- undecaprenol  (cytosol)
   Genes: 52242_._7_._peg_._697

4. UDP-N-acetylmuramoyl-L-alanyl-gamma-D-glutamyl-meso-2,6-diaminopimeloyl-D-alanyl-D-alanine:undecaprenyl-phosphate phospho-N-acetylmuramoyl-pentapeptide-transferase (rxn03904_c), EC 2.7.8.13
   Undecaprenylphosphate + UDP-N-acetylmuramoyl-L-alanyl-D-glutamyl-6-carboxy-L-lysyl-D-alanyl- D-alanine ⇌ UMP + Undecaprenyl-diphospho-N-acetylmuramoyl-L-alanyl-D-glutamyl-meso-2-6-diaminopimeloyl-D-alanyl-D-alanine  (cytosol)
   Genes: 52242_._7_._peg_._697

5. UDP-N-acetyl-D-glucosamine:undecaprenyl-diphospho-N-acetylmuramoyl-L-alanyl-gamma-D-glutamyl-meso-2,6-diaminopimeloyl-D-alanyl-D-alanine 4-beta-N-acetylglucosaminlytransferase (rxn03408_c), EC 2.4.1.227
   UDP-N-acetylglucosamine + Undecaprenyl-diphospho-N-acetylmuramoyl-L-alanyl-D-glutamyl-meso-2-6-diaminopimeloyl-D-alanyl-D-alanine ⇌ UDP + Undecaprenyl-diphospho-N-acetylmuramoyl--N-acetylglucosamine-L-ala-D-glu-meso-2-6-diaminopimeloyl-D-ala-D-ala  (cytosol)
   Genes: 52242_._7_._peg_._699

6. UDP-N-acetyl-D-glucosamine:N-acetyl-alpha-D-muramyl(oyl-L-Ala-gamma-D-Glu-L-Lys-D-Ala-D-Ala)-diphosphoundecaprenol 4-beta-N-acetylglucosaminlytransferase (rxn03933_c), EC 2.4.1.227
   UDP-N-acetylglucosamine + MurAc(oyl-L-Ala-D-gamma-Glu-L-Lys-D-Ala-D-Ala)-diphospho- undecaprenol ⇌ UDP + Undecaprenyl-diphospho-N-acetylmuramoyl-(N-acetylglucosamine)-L-alanyl-gamma-D-glutamyl-L-lysyl-D-alanyl-D-alanine  (cytosol)
   Genes: 52242_._7_._peg_._699

7. Undecaprenyl-diphospho-N-acetylmuramoyl-(N-acetylglucosamine)-L-alanyl-gamma-D-glutamyl-L-lysyl-D-alanyl-D-alanine:ammonia ligase (ADP-forming) (rxn03407_c), EC 6.3.5.-
   ATP + NH3 + Undecaprenyl-diphospho-N-acetylmuramoyl-(N-acetylglucosamine)-L-alanyl-gamma-D-glutamyl-L-lysyl-D-alanyl-D-alanine → ADP + Phosphate + H+ + Undecaprenyl-diphospho-N-acetylmuramoyl-(N-acetylglucosamine)-L-alanyl-D-isoglutaminyl-L-lysyl-D-alanyl-D-alanine  (cytosol)
   Genes: 52242_._7_._peg_._555